superoxide radicals degradation in Stanieria cyanosphaera
Subsystem of Stanieria-Cyanosphaera (paromita98/RECONSTRUCTION-OF-GENOME-SCALE-METABOLIC-MODEL), a genome-scale metabolic model of Stanieria cyanosphaera. It holds 4 reactions and 2 genes.

1. hydrogen-peroxide:hydrogen-peroxide oxidoreductase, EC 1.11.1.6, 1.11.1.21
   2 H2O2 -> 2 H2O + O2  (cytosol)

2. methanol:hydrogen-peroxide oxidoreductase, EC 1.11.1.6, 1.11.1.21
   H2O2 + Methanol -> 2 H2O + Formaldehyde  (cytosol)

3. Hydorogen-peroxide:hydrogen-peroxide oxidoreductase, EC 1.11.1.6, 1.11.1.21
   4 O2 + 2 3-Hydroxyanthranilate -> 2 H+ + 2 H2O2 + 2 O2- + Cinnavalininate  (cytosol)

4. Superoxide:superoxide oxidoreductase, EC 1.15.1.1
   2 H+ + 2 O2- -> H2O2 + O2  (cytosol)
   Genes: NC_019748_1_4517428_4518021 or NC_019748_1_4872198_4872797